Organism: Bos taurus
Category: Metabolic
Propagated by homology from PW044043

Description:
A triglyceride (TG, triacylglycerol, TAG, or triacylglyceride) is an ester derived from glycerol and three fatty acids. Triglycerides are the main constituents of body fat in humans and other animals, as well as vegetable fat. They are also present in the blood to enable the bidirectional transference of adipose fat and blood glucose from the liver, and are a major component of human skin oils. (Wikipedia) De novo biosynthesis of triglycerides is also known as the phosphatidic acid pathway, and it is mainly associated with the liver and adipose tissue. All membrane-localized enzymes are coloured dark green in the image. First, dihydroxyacetone phosphate (or glycerone phosphate) from glycolysis is used by the cytosolic enzyme glycerol-3-phosphate dehydrogenase [NAD(+)] to synthesize sn-glycerol 3-phosphate. Second, the mitochondrial outer membrane enzyme glycerol-3-phosphate acyltransferase esterifies an acyl-group to the sn-1 position of sn-glycerol 3-phosphate to form 1-acyl-sn-glycerol 3-phosphate (lysophosphatidic acid or LPA). The next three steps are localized to the endoplasmic reticulum membrane. The enzyme 1-acyl-sn-glycerol-3-phosphate acyltransferase converts LPA into phosphatidic acid (1,2-diacyl-sn-glycerol 3-phosphate) by esterifying an acyl-group to the sn-2 position of the glycerol backbone. Next, magnesium-dependent phosphatidate phosphatase catalyzes the conversion of phosphatidic acid into diacylglycerol. Last, the enzyme diacylglycerol O-acyltransferase synthesizes triacylglycerol from diacylglycerol and a fatty acyl-CoA.

Reactions among these elements:
1. Dihydroxyacetone phosphate + NADH => Glycerol 3-phosphate + NAD; enzyme: Glycerol-3-phosphate dehydrogenase [NAD(+)], cytoplasmic (GPD1)
2. Isotetracosanoyl-CoA + Glycerol 3-phosphate => Coenzyme A + LysoPA(i-24:0/0:0); enzyme: Glycerol-3-phosphate acyltransferase (GNPAT)
3. LysoPA(i-24:0/0:0) + Isoheptadecanoyl-CoA => Coenzyme A + PA(i-24:0/i-17:0); enzyme: 1-Acyl-sn-glycerol-3-phosphate acyltransferase (AGPAT1)
4. PA(i-24:0/i-17:0) + Water => DG(i-24:0/i-17:0/0:0) + Phosphate; enzyme: Phosphatidate phosphatase
5. DG(i-24:0/i-17:0/0:0) + Isopentadecanoyl-CoA => TG(i-24:0/i-17:0/i-15:0) + Coenzyme A; enzyme: Diacylglycerol O-acyltransferase

Proteins:
Glycerol-3-phosphate dehydrogenase [NAD(+)], cytoplasmic (GPD1, Q5EA88)

Metabolites:
Coenzyme A; DG(i-24:0/i-17:0/0:0); Dihydroxyacetone phosphate; Glycerol 3-phosphate; Hydrogen Ion; Isoheptadecanoyl-CoA; Isopentadecanoyl-CoA; Isotetracosanoyl-CoA; LysoPA(i-24:0/0:0); NAD; NADH; PA(i-24:0/i-17:0); Phosphate; TG(i-24:0/i-17:0/i-15:0); Water

Pathway: De Novo Triacylglycerol Biosynthesis TG(i-24:0/i-17:0/i-15:0) (PW167927)